AGORA2 Bacillus thuringiensis serovar thuringiensis str T01001, a genome-scale metabolic model of Bacillus thuringiensis serovar thuringiensis str T01001: subsystems with one or two reactions

Benzoate degradation
- 2-Hydroxymuconate <=> 4-Oxalocrotonate in the cytosol. 4-oxalocrotonate tautomerase (EC 5.3.2.6), encoded by g.2101.peg.4873 or g.2101.peg.6331.

Aminobenzoate degradation
- 4-hydroxybenzoate + H+ <=> CO2 + Phenol in the cytosol. 4 hydroxybenzoate carboxy lyase phenol forming, encoded by g.2101.peg.5660.
- 4-nitrophenyl phosphate(2-) + H2O => H+ + phosphate + 4-Hydroxynitrobenzene, p-Nitrophenol in the cytosol. 4-Nitrophenyl phosphate phosphohydrolase (EC 3.1.3.1, 3.1.3.2, 3.1.3.41), encoded by g.2101.peg.5662 or g.2101.peg.4467.

Phosphonate and phosphinate metabolism
- (2-Aminoethyl)phosphonate + Pyruvate => L-alanine + Phosphonoacetaldehyde in the cytosol. 2 aminoethylphosphonate pyruvate transaminase (EC 2.6.1.37), encoded by g.2101.peg.2991.

Oxidative phosphorylation
- 4 H+ [cytosol] + 0.5 O2 [cytosol] + Ubiquinol-8 [cytosol] => H2O [cytosol] + 4 H+ [extracellular space] + Ubiquinone-8 [cytosol]. Cytochrome Cbb3 oxidase (Ubiquinol) (EC 1.10.3.10), encoded by 527025.3.5692_5.peg or 527025.3.5693_6.peg or 527025.3.5694_7.peg or 527025.3.5695_8.peg.
- H2O + Diphosphate => H+ + 2 phosphate in the cytosol. Inorganic Diphosphatase (EC 3.6.1.1), encoded by g.2101.peg.3738 or g.2101.peg.3147.

Nucleotide sugar metabolism
- dTTP + D-Glucose 1-phosphate + H+ => dTDP-glucose(2-) + Diphosphate in the cytosol. Glucose-1-Phosphate Thymidylyltransferase (EC 2.7.7.24), encoded by g.2101.peg.2827.
- dTDP-glucose(2-) => dTDP-4-dehydro-6-deoxy-alpha-D-glucose(2-) + H2O in the cytosol. DTDPglucose 4, 6-Dehydratase (EC 4.2.1.46), encoded by g.2101.peg.3340 or g.2101.peg.2062 or g.2101.peg.816.

tRNA Charging
- L-Glutamyl-tRNA(Glu) + H+ + NADPH => L-Glutamate 1-semialdehyde + NADP+ + tRNA (Glu) in the cytosol. glutamyl-tRNA reductase (EC 1.2.1.70), encoded by g.2101.peg.5656.
- ATP + L-glutamate + tRNA (Glu) => AMP + L-Glutamyl-tRNA(Glu) + Diphosphate in the cytosol. Glutamyl-tRNA synthetase (EC 6.1.1.17), encoded by g.2101.peg.1473.

Miscellaneous
- CO2 + H2O <=> H+ + Bicarbonate in the cytosol. Carboxylic Acid Dissociation (EC 4.2.1.1), encoded by g.2101.peg.4710 or g.2101.peg.957.
- Hydrogen peroxide + methanol => formaldehyde + 2 H2O in the cytosol. Peroxidase (Multiple Substrates) (EC 1.11.1.21, 1.11.1.6, 1.11.1.7), encoded by g.2101.peg.244 or g.2101.peg.1009 or g.2101.peg.4136 or g.2101.peg.1450 or g.2101.peg.592.

Biosynthesis of siderophore group nonribosomal peptides
- H2O + Isochorismate => 2,3-Dihydro-2,3-dihydroxybenzoate + Pyruvate in the cytosol. isochorismatase (EC 3.3.2.1), encoded by g.2101.peg.4671 or g.2101.peg.6309 or g.2101.peg.2957 or g.2101.peg.5673 or g.2101.peg.2643 or g.2101.peg.3655 or g.2101.peg.3077.
- Isochorismate => Pyruvate + Salicylic acid, o-Hydroxybenzoic acid in the cytosol. Isochorismate pyruvate-lyase (salicylate-forming) (EC 4.1.99.-), encoded by g.2101.peg.5184.

Squalene and cholesterol synthesis
- Isopentenyl diphosphate <=> Dimethylallyl diphosphate in the cytosol. Isopentenyl-Diphosphate D-Isomerase (EC 5.3.3.2), encoded by g.2101.peg.2444.
- ATP + (R)-mevalonate => (R)-5-phosphonatomevalonate(3-) + ADP + H+ in the cytosol. Mevalonate Kinase (ATP) Cytosol, encoded by g.2101.peg.1440.

Taurine and hypotaurine metabolism
- L-cysteate(1-) + H+ => CO2 + Taurine in the cytosol. 3-Sulfoalanine Carboxy-Lyase (EC 4.1.1.15, 4.1.1.29), encoded by g.2101.peg.5118 or g.2101.peg.490.

O-glycan degradation
- GT1b + H2O => N-acetylneuraminate + GD1b in the cytosol. Sialidase, Cytosol (Neu2), encoded by g.2101.peg.4678.

Nitrogen metabolism
- NADH + 2 Nitric oxide + 2 O2 => H+ + NAD+ + 2 Nitrate in the cytosol. nitric oxide dioxygenase (EC 1.14.12.17), encoded by 527025.3.3065_87.peg.
- NADPH + 2 Nitric oxide + 2 O2 => H+ + NADP+ + 2 Nitrate in the cytosol. nitric oxide dioxygenase (EC 1.14.12.17), encoded by 527025.3.3065_87.peg.

Naphthalene degradation
- 2-Methylnaphthalene + Fumarate => Naphthyl-2-methyl-succinic acid in the cytosol. Spore photoproduct lyase (EC 4.1.99.-), encoded by g.2101.peg.5184.
- Naphthyl-2-methyl-succinic acid + Succinyl-CoA <=> Naphthyl-2-methyl-succinyl-CoA + Succinate in the cytosol. Acetyl-CoA:acetoacetyl-CoA transferase, alpha subunit (EC 2.8.3.8) (EC 2.8.3.-), encoded by g.2101.peg.3925 and g.2101.peg.3532.

Aminophosphonate metabolism
- H2O + Phosphonoacetaldehyde => Acetaldehyde + phosphate in the cytosol. phosphonoacetaldehyde hydrolase (EC 3.11.1.1), encoded by g.2101.peg.2035.

Plant polysaccharide degradation
- H2O + Raffinose => D-Fructose + Melibiose in the cytosol. raffinose hydrolyzing enzyme (EC 3.2.1.26), encoded by g.2101.peg.1100.
- H2O + Sucrose => D-Fructose + D-glucose in the cytosol. sucrose hydrolyzing enzyme (EC 3.2.1.26), encoded by g.2101.peg.5168.

Vitamin A metabolism
- NAD+ + All-trans-Retinol <=> H+ + NADH + All-trans-Retinal in the cytosol. Retinol Dehydrogenase (All-Trans) (EC 1.1.1.1, 1.1.1.105), encoded by g.2101.peg.5153 or g.2101.peg.3235 or g.2101.peg.3492.

Bile acid synthesis
- choloyl-CoA(4-) + H2O => Cholate + CoA + H+ in the cytosol. Palmitoyl Coenzyme A Hydrolase, encoded by g.2101.peg.3777.
- NAD+ + 5beta-cholestane-3alpha,7alpha,26-triol <=> H+ + NADH + 3alpha,7alpha-dihydroxy-5beta-cholestan-26-al in the cytosol. Alcohol Dehydrogenase Bile Acid Biosynthesis, encoded by g.2101.peg.5153 or g.2101.peg.3235 or g.2101.peg.3492.

Lipoate metabolism
- ATP + Lipoate <=> lipoyl-AMP(1-) + Diphosphate in the cytosol. RE1944 (EC 2.3.1.65), encoded by g.2101.peg.1908.

Carbon fixation in photosynthetic organisms
- H2O + Sedoheptulose 1,7-bisphosphate => phosphate + Sedoheptulose 7-phosphate in the cytosol. Sedoheptulose 1,7-bisphosphate 1-phosphohydrolase, encoded by g.2101.peg.2825.

Zeatin biosynthesis
- 2-[(2R,5Z)-2-Carboxy-4-methylthiazol-5(2H)-ylidene]ethyl phosphate <=> 4-Methyl-5-[2-(phosphonooxy)ethyl]-1,3-thiazole-2-carboxylate in the cytosol. Thiazole tautomerase (TenI), encoded by 527025.3.2506_3.peg.

Others
- H2O + Peptide-L-methionine + Oxidized thioredoxin <=> Peptide-L-methionine (R)-S-oxide + Reduced thioredoxin in the cytosol. Peptide-methionine thioredoxin-disulfide S-oxidoreductase, encoded by g.2101.peg.6422.